Wood Ljungadhl Pathway in an organism or community that the file does not name
Subsystem of iHN637_Fructose (FrekMown/chemocobra), a genome-scale metabolic model of an organism or community that the file does not name. It holds 5 reactions and 17 genes.
The model file names no subsystems; reactions are grouped by the subsystem or pathway that their identifiers have in BiGG, VMH, KEGG or MetaCyc, so a group may be only a fragment of its pathway.

1. Carbon monoxide dehydrogenase / acetyl-CoA synthase 2
   Carbon monoxide + Ferredoxin (oxidized form 4:2) + H2O -> CO2 + Ferredoxin (reduced form 4:2) + 2 H+  (cytosol)
   Genes: CLJU_RS04480 and CLJU_RS04485 and CLJU_RS04490

2. CODH/Acetyl-CoA synthase (Wood-Ljundahl)
   CO2 + CoA + Ferredoxin (reduced form 4:2) + H+ + Methylcorrinoid iron sulfur protein -> Acetyl-CoA + Corrinoid Iron sulfur protein + Ferredoxin (oxidized form 4:2) + H2O  (cytosol)
   Genes: CLJU_RS18465 and CLJU_RS18480 and CLJU_RS18490 and CLJU_RS18500 and CLJU_RS18505 and CLJU_RS18510 and CLJU_RS18545 and CLJU_RS18550

3. Methyltetrahydrofolate:corrinoid/iron-sulfur protein methyltransferase (MeTr)
   5-Methyltetrahydrofolate + Corrinoid Iron sulfur protein <-> Methylcorrinoid iron sulfur protein + 5,6,7,8-Tetrahydrofolate  (cytosol)
   Genes: CLJU_RS18495

4. Formate Dehydrogenase(Ferredoxin dependent)
   CO2 + Ferredoxin (reduced form 4:2) + H+ <-> Ferredoxin (oxidized form 4:2) + Formate  (cytosol)
   Genes: CLJU_c20040 or CLJU_c06990 or CLJU_RS04405

5. 5,10-methylenetetrahydrofolate reductase (Ferredoxin) Electron bifurcating
   Ferredoxin (oxidized form 4:2) + H+ + 5,10-Methylenetetrahydrofolate + 2 NADH <-> 5-Methyltetrahydrofolate + Ferredoxin (reduced form 4:2) + 2 NAD+  (cytosol)
   Genes: CLJU_RS18520 and CLJU_RS18525

Genes: CLJU_RS04480, CLJU_RS04485, CLJU_RS04490, CLJU_RS18465, CLJU_RS18480, CLJU_RS18490, CLJU_RS18500, CLJU_RS18505, CLJU_RS18510, CLJU_RS18545, CLJU_RS18550, CLJU_c20040, CLJU_c06990, CLJU_RS04405, CLJU_RS18495, CLJU_RS18520, CLJU_RS18525